SRR22360839_bin.5 (ParkinsonLab/Chicken_microbiome): di-trans,poly-cis-undecaprenyl phosphate biosynthesis
Organism: an organism or community that the file does not name
8 reactions and 1 gene.

reaction | equation | compartment | EC | gene rule | PMID
rxn04308_c0: (2E,6E)-farnesyl-diphosphate:isopentenyl-diphosphate cistransferase (adding 8 isopentenyl units) | 7 Isopentenyldiphosphate + trans,trans,cis-Geranylgeranyl diphosphate -> 7 H+ + 7 PPi + Bactoprenyl diphosphate | cytosol | 2.5.1.31 | k141_68404_1688_2356 | -
rxn33834_c0: trans,trans,cis-geranylgeranyl-diphosphate:isopentenyl-diphosphate | H+ + Isopentenyldiphosphate + trans,trans,cis-Geranylgeranyl diphosphate -> PPi + ditrans,dicis-Pentaprenyl diphosphate | cytosol | 2.5.1.31 | k141_68404_1688_2356 | -
rxn33576_c0: ditrans,dicis-pentaprenyl-diphosphate:isopentenyl-diphosphate | Isopentenyldiphosphate + ditrans,dicis-Pentaprenyl diphosphate -> H+ + PPi + ditrans,tricis-Hexaprenyl diphosphate | cytosol | 2.5.1.31 | k141_68404_1688_2356 | -
rxn33320_c0: ditrans,tricis-hexaprenyl-diphosphate:isopentenyl-diphosphate | Isopentenyldiphosphate + ditrans,tricis-Hexaprenyl diphosphate -> H+ + PPi + ditrans,tetracis-Heptaprenyl diphosphate | cytosol | 2.5.1.31 | k141_68404_1688_2356 | -
rxn33047_c0: ditrans,tetracis-heptaprenyl-diphosphate:isopentenyl-diphosphate | Isopentenyldiphosphate + ditrans,tetracis-Heptaprenyl diphosphate -> H+ + PPi + ditrans,pentacis-Octaprenyl diphosphate | cytosol | 2.5.1.31 | k141_68404_1688_2356 | -
rxn32808_c0: ditrans,pentacis-octaprenyl-diphosphate:isopentenyl-diphosphate | Isopentenyldiphosphate + ditrans,pentacis-Octaprenyl diphosphate -> H+ + PPi + ditrans,hexacis-Nonaprenyl diphosphate | cytosol | 2.5.1.31 | k141_68404_1688_2356 | -
rxn32623_c0: ditrans,hexacis-nonaprenyl-diphosphate:isopentenyl-diphosphate | Isopentenyldiphosphate + ditrans,hexacis-Nonaprenyl diphosphate -> 3 H+ + PPi + all trans Decaprenyl diphosphate | cytosol | 2.5.1.31 | k141_68404_1688_2356 | -
rxn33674_c0: Di-trans-poly-cis-decaprenylcistransferase | Isopentenyldiphosphate + all trans Decaprenyl diphosphate -> H+ + PPi + Bactoprenyl diphosphate | cytosol | 2.5.1.31 | k141_68404_1688_2356 | -